Beta-alanine metabolism in Saccharomyces cerevisiae S288C
Subsystem of Model Exported from COBRA Toolbox (hongzhonglu/yeast_GEM_multi_omics_analysis), a genome-scale metabolic model of Saccharomyces cerevisiae S288C. It holds 4 reactions and 3 genes.

reaction | equation | compartment | EC | gene rule | PMID
r_0172: aldehyde dehydrogenase (3-aminopropanal, NAD) | 3-aminopropanal + H2O + NAD -> beta-alanine + 2 H+ + NADH | cytoplasm | - | HFD1 [YMR110C] or ALD3 [YMR169C] or ALD2 [YMR170C] | -
r_4572: beta-alanine:2-oxoglutarate aminotransferase | 2-oxoglutarate + beta-alanine <-> L-glutamate + 3-oxopropanoate | cytoplasm | - | - | -
r_4573: 3-Oxopropanoate:NAD+ oxidoreductase (decarboxylating, CoA-acetylating) | CoA + NAD + 3-oxopropanoate -> acetyl-CoA + CO2 + NADH | cytoplasm | - | - | -
r_4574: 3-Oxopropanoate:NADP+ oxidoreductase (decarboxylating, CoA-acetylating) | CoA + NADP(+) + 3-oxopropanoate -> acetyl-CoA + CO2 + NADPH | cytoplasm | - | - | -

Genes: HFD1, ALD3, ALD2